Cyanoamino acid metabolism in [Ruminococcus] lactaris (metagenomic species pangenome msp_0250)
Subsystem of Gut microbiome atlas model msp_0250, a genome-scale metabolic model of [Ruminococcus] lactaris (metagenomic species pangenome msp_0250). It holds 4 reactions.
The model file names no subsystems; reactions are grouped by the subsystem or pathway that their identifiers have in BiGG, VMH, KEGG or MetaCyc, so a group may be only a fragment of its pathway.

- H2O + (R)-Amygdalin => D-Glucose + (R)-Prunasin in the cytosol. amygdalin beta-glucosidase (EC 3.2.1.117), no gene assigned.
- H2O + (R)-Prunasin => D-Glucose + Mandelonitrile in the cytosol. (R)-Prunasin beta-D-glucohydrolase (EC 3.2.1.118), no gene assigned.
- L-Glutamate + L-3-Cyanoalanine <=> H2O + gamma-Glutamyl-beta-cyanoalanine in the cytosol. (5-Glutamyl)-peptide:amino-acid 5-glutamyltransferase (EC 2.3.2.2), no gene assigned.
- L-Glutamate + 3-Aminopropiononitrile <=> H2O + gamma-Glutamyl-3-aminopropiononitrile in the cytosol. gamma-Glutamyl-beta-aminopropiononitrile amidohydrolase (EC 2.3.2.2), no gene assigned.